One subsystem of BIGb0393 (Mvgnu/glyclact), a genome-scale metabolic model of an organism or community that the file does not name: 18 reactions and 38 genes.
The model file names no subsystems; reactions are grouped by the subsystem or pathway that their identifiers have in BiGG, VMH, KEGG or MetaCyc, so a group may be only a fragment of its pathway.

1. Alanyl aminopeptidase (cys-gly), EC 3.4.11.1, 3.4.11.2, 3.4.11.23, 3.4.13.-, 3.4.13.18
   Cys Gly + H2O → L-Cysteine + Glycine  (cytosol)
   Genes: MLEJPJDI_00859 or MLEJPJDI_00860 or MLEJPJDI_01155 or MLEJPJDI_02574 or MLEJPJDI_02876 or MLEJPJDI_03427 or (MLEJPJDI_02790 and MLEJPJDI_04418)

2. Cysteine Desulfhydrase, EC 4.4.1.1, 4.4.1.28, 4.4.1.8
   L-Cysteine + H2O → Hydrogen sulfide + Ammonium + Pyruvate  (cytosol)
   Genes: MLEJPJDI_00190 or MLEJPJDI_00311 or MLEJPJDI_01349 or MLEJPJDI_02757 or MLEJPJDI_04171

3. Cysteine synthase, EC 2.5.1.47, 2.5.1.65
   O-Acetyl-L-serine + Hydrogen sulfide → Acetate + L-Cysteine + H+  (cytosol)
   Genes: MLEJPJDI_00764 or MLEJPJDI_00770 or MLEJPJDI_03004 or MLEJPJDI_04345

4. Cysteine desulfurase
   L-Cysteine ⇌ L-Alanine + Sulfur  (cytosol)
   Genes: MLEJPJDI_00860

5. Cysteine transaminase, EC 2.6.1.1, 2.6.1.3
   2-Oxoglutarate + L-Cysteine → L-Glutamate + Mercaptopyruvate  (cytosol)
   Genes: MLEJPJDI_02402 or MLEJPJDI_03423

6. 3-mercaptopyruvate sulfurtransferase, EC 2.8.1.2
   Hydrogen cyanide + Mercaptopyruvate → H+ + Pyruvate + Thiocyanate  (cytosol)
   Genes: MLEJPJDI_00857

7. Cysteine synthase, EC 2.5.1.47, 2.5.1.65
   O-Acetyl-L-serine + Hydrogen sulfide → Acetate + L-Cysteine + H+  (cytosol)
   Genes: MLEJPJDI_04345

8. D-cysteine desulfhydrase, EC 4.4.1.15
   D-Cysteine + H2O → Hydrogen sulfide + Ammonium + Pyruvate  (cytosol)
   Genes: MLEJPJDI_00311

9. Sulfate adenyltransferase, EC 2.7.7.4
   ATP + GTP + H2O + Sulfate → Adenosine 5'-phosphosulfate + GDP + Phosphate + Diphosphate  (cytosol)
   Genes: MLEJPJDI_01045 and MLEJPJDI_01046

10. Adenylyl-sulfate kinase, EC 2.7.1.25
   Adenosine 5'-phosphosulfate + ATP → ADP + H+ + 3'-Phosphoadenylyl sulfate  (cytosol)
   Genes: MLEJPJDI_01044

11. Phosphoadenylyl-sulfate reductase (thioredoxin), EC 1.8.4.8
   3'-Phosphoadenylyl sulfate + Reduced thioredoxin → 2 H+ + Adenosine 3',5'-bisphosphate + Sulfite + Oxidized thioredoxin  (cytosol)
   Genes: MLEJPJDI_00950 or MLEJPJDI_02128 or MLEJPJDI_03053 or MLEJPJDI_03867 or (MLEJPJDI_00950 and MLEJPJDI_01050) or (MLEJPJDI_01050 and MLEJPJDI_02128)

12. 3',5'-bisphosphate nucleotidase, EC 3.1.3.7, 3.1.3.97
   H2O + Adenosine 3',5'-bisphosphate → AMP + Phosphate  (cytosol)
   Genes: MLEJPJDI_01490

13. Sulfite reductase (NADPH2), EC 1.8.1.2
   5 H+ + 3 NADPH + Sulfite → 3 H2O + Hydrogen sulfide + 3 NADP+  (cytosol)
   Genes: MLEJPJDI_01051 and MLEJPJDI_01052

14. Phosphoadenylyl-sulfate reductase (glutaredoxin), EC 1.8.4.8
   Glutaredoxin (reduced) + 3'-Phosphoadenylyl sulfate → Glutaredoxin (oxidized) + 2 H+ + Adenosine 3',5'-bisphosphate + Sulfite  (cytosol)
   Genes: MLEJPJDI_00939 or MLEJPJDI_01050 or MLEJPJDI_03361 or MLEJPJDI_03774 or (MLEJPJDI_01050 and MLEJPJDI_01878) or (MLEJPJDI_01050 and MLEJPJDI_03361) or (MLEJPJDI_01050 and MLEJPJDI_03536) or (MLEJPJDI_01050 and MLEJPJDI_03774)

15. Serine O-acetyltransferase, EC 2.3.1.30
   Acetyl-CoA + L-Serine ⇌ O-Acetyl-L-serine + CoA  (cytosol)
   Genes: MLEJPJDI_01402 or MLEJPJDI_01875

16. Cysteine synthase  Thiosulfate, EC 2.5.1.47, 2.5.1.49, 4.2.99.8
   O-Acetyl-L-serine + Reduced thioredoxin + Thiosulfate → Acetate + L-Cysteine + H+ + Sulfite + Oxidized thioredoxin  (cytosol)
   Genes: MLEJPJDI_04345

17. O-acetyl-L-serine sulfhydrylase, EC 2.5.1.47
   O-Acetyl-L-serine + Thiosulfate → Acetate + S-Sulfo-L-cysteine  (cytosol)
   Genes: MLEJPJDI_00770 or MLEJPJDI_04345

18. S-sulfo-L-cysteine sulfite lyase
   2 Reduced glutathione + S-Sulfo-L-cysteine → L-Cysteine + Oxidized glutathione + H+ + Sulfite  (cytosol)

Genes: MLEJPJDI_01044, MLEJPJDI_04345, MLEJPJDI_00859, MLEJPJDI_00860, MLEJPJDI_01155, MLEJPJDI_02574, MLEJPJDI_02876, MLEJPJDI_03427, MLEJPJDI_02790, MLEJPJDI_04418, MLEJPJDI_01490, MLEJPJDI_00311, MLEJPJDI_00190, MLEJPJDI_01349, MLEJPJDI_02757, MLEJPJDI_04171, MLEJPJDI_00764, MLEJPJDI_00770, MLEJPJDI_03004, MLEJPJDI_02402, MLEJPJDI_03423, MLEJPJDI_00857, MLEJPJDI_00950, MLEJPJDI_02128, MLEJPJDI_03053, MLEJPJDI_03867, MLEJPJDI_01050, MLEJPJDI_00939, MLEJPJDI_03361, MLEJPJDI_03774, MLEJPJDI_01878, MLEJPJDI_03536, MLEJPJDI_01045, MLEJPJDI_01046, MLEJPJDI_01402, MLEJPJDI_01875, MLEJPJDI_01051, MLEJPJDI_01052

Subsystem: Cysteine Metabolism